Pathway: Nucleotide excision repair - Arthrobacter sp. PAMC25284
KEGG pathway artc03420
Organism: Arthrobacter sp. PAMC25284 (Prokaryotes > Bacteria > Actinomycetota > Arthrobacter)
Projected from a reference pathway through KEGG orthologs, so not all of it need apply to this organism.
Only part of this genome's gene assignments is listed here.
Class: Genetic Information Processing > Replication and repair

Nucleotide excision repair (NER) is a mechanism to recognize and repair bulky DNA damage caused by compounds, environmental carcinogens, and exposure to UV-light. In humans hereditary defects in the NER pathway are linked to at least three diseases: xeroderma pigmentosum (XP), Cockayne syndrome (CS), and trichothiodystrophy (TTD). The repair of damaged DNA involves at least 30 polypeptides within two different sub-pathways of NER known as transcription-coupled repair (TCR-NER) and global genome repair (GGR-NER). TCR refers to the expedited repair of lesions located in the actively transcribed strand of genes by RNA polymerase II (RNAP II). In GGR-NER the first step of damage recognition involves XPC-hHR23B complex together with XPE complex (in prokaryotes, uvrAB complex). The following steps of GGR-NER and TCR-NER are similar.

Genes
- ligA (KY499_06320): DNA ligase (NAD+) [K01972; EC 6.5.1.2]
- polA (KY499_02270): DNA polymerase I [K02335; EC 2.7.7.7]
- pcrA (KY499_08435): ATP-dependent DNA helicase UvrD/PcrA/SRS2 [K03657; EC 5.6.2.4]
- KY499_08130: excinuclease ABC subunit UvrA [K03701]
- uvrB (KY499_02305): excinuclease ABC subunit B [K03702]
- uvrC (KY499_02365): excinuclease ABC subunit C [K03703]
